# Cardiolipin Biosynthesis CL(10:0/16:0/i-17:0/21:0) (SMP0178310)

Organism: Homo sapiens
Category: Metabolic

## Description
Cardiolipin (CL) is an important component of the inner mitochondrial membrane where it constitutes about 20% of the total lipid composition. It is essential for the optimal function of numerous enzymes that are involved in mitochondrial energy metabolism (Wikipedia). Cardiolipin biosynthesis occurs mainly in the mitochondria, but there also exists an alternative synthesis route for CDP-diacylglycerol that takes place in the endoplasmic reticulum. This second route may supplement this pathway. All membrane-localized enzymes are coloured dark green in the image. First, dihydroxyacetone phosphate (or glycerone phosphate) from glycolysis is used by the cytosolic enzyme glycerol-3-phosphate dehydrogenase [NAD(+)] to synthesize sn-glycerol 3-phosphate. Second, the mitochondrial outer membrane enzyme glycerol-3-phosphate acyltransferase esterifies an acyl-group to the sn-1 position of sn-glycerol 3-phosphate to form 1-acyl-sn-glycerol 3-phosphate (lysophosphatidic acid or LPA). Third, the enzyme 1-acyl-sn-glycerol-3-phosphate acyltransferase converts LPA into phosphatidic acid (PA or 1,2-diacyl-sn-glycerol 3-phosphate) by esterifying an acyl-group to the sn-2 position of the glycerol backbone. PA is then transferred to the inner mitochondrial membrane to continue cardiolipin synthesis. Fourth, magnesium-dependent phosphatidate cytidylyltransferase catalyzes the conversion of PA into CDP-diacylglycerol. Fifth, CDP-diacylglycerol--glycerol-3-phosphate 3-phosphatidyltransferase synthesizes phosphatidylglycerophosphate (PGP). Sixth, phosphatidylglycerophosphatase and protein-tyrosine phosphatase dephosphorylates PGP to form phosphatidylglycerol (PG). Last, cardiolipin synthase catalyzes the synthesis of cardiolipin by transferring a phosphatidyl group from a second CDP-diacylglycerol to PG. It requires a divalent metal cation cofactor.

## References
PMID 16678169, PMID 21173190, PMID 22409430, PMID 18238778, PMID 16460752, PMID 24549054, PMID 7772607, PMID 14702039, PMID 17974005